ATP biosynthesis in an organism or community that the file does not name
Subsystem of filtered-Reactions.tbl (DriesClose/Validation-PaRMMoSaHN), a genome-scale metabolic model of an organism or community that the file does not name. It holds 3 reactions and 12 genes.

1. ATP phosphohydrolase (protein-secreting) (rxn00062_c0), EC 7.1.2.2, 3.6.3.14
   H2O + ATP => H+ + ADP + Phosphate  (cytosol)
   Genes: ((NOEMGP_14050 or NOEMGP_15090 or NOEMGP_17250) and NOEMGP_17260) or NOEMGP_00110 or NOEMGP_01065 or NOEMGP_04945 or NOEMGP_05380 or NOEMGP_06730 or NOEMGP_08180 or NOEMGP_08330 or NOEMGP_21585

2. F(1)-ATPase (rxn08173_c0), EC 7.1.2.2, 3.6.3.14
   ADP [cytosol] + Phosphate [cytosol] + 4 H+ [extracellular space] => 3 H+ [cytosol] + H2O [cytosol] + ATP [cytosol]
   Genes: (NOEMGP_14050 or NOEMGP_15090 or NOEMGP_17250) and NOEMGP_17260

3. ATP synthase (three protons for one ATP) (rxn13766_c0), EC 7.1.2.2, 3.6.3.14
   2 H+ [cytosol] + H2O [cytosol] + ATP [cytosol] => ADP [cytosol] + Phosphate [cytosol] + 3 H+ [extracellular space]
   Genes: (NOEMGP_14050 or NOEMGP_15090 or NOEMGP_17250) and NOEMGP_17260

Genes: NOEMGP_14050, NOEMGP_15090, NOEMGP_17250, NOEMGP_17260, NOEMGP_00110, NOEMGP_01065, NOEMGP_04945, NOEMGP_05380, NOEMGP_06730, NOEMGP_08180, NOEMGP_08330, NOEMGP_21585